KEGG-3 (Salb-GEM): Drug metabolism - cytochrome P450
Organism: Streptomyces albus J1074
10 reactions and 14 genes.

1. tamoxifen,NADPH:oxygen oxidoreductase (N-oxide-forming) (R08266), EC 1.14.13.8
   NADPH + Oxygen + H+ + Tamoxifen → H2O + NADP+ + Tamoxifen N-oxide  (system)
   Genes: WP_015506928.1
   Note: Included by getKEGGModelFromOrganism (using HMMs)

2. alcophosphamide:NAD+ oxidoreductase (R08281), EC 1.1.1.1
   NADH + H+ + Aldophosphamide → NAD+ + Alcophosphamide  (system)
   Genes: WP_015508323.1 or WP_003946786.1 or WP_003947267.1 or WP_015508313.1 or WP_003946788.1 or WP_008405136.1
   Note: Included by getKEGGModelFromOrganism (using HMMs)

3. carboxyphosphamide:NAD+ oxidoreductase (R08282), EC 1.2.1.5
   H2O + NAD+ + Aldophosphamide → NADH + H+ + Carboxyphosphamide  (system)
   Genes: WP_003948365.1 or WP_003951158.1 or WP_008410350.1 or WP_008409424.1 or WP_008410488.1 or WP_003951987.1
   Note: Included by getKEGGModelFromOrganism (using HMMs)

4. carboxyphosphamide:NADP+ oxidoreductase (R08283), EC 1.2.1.5
   H2O + NADP+ + Aldophosphamide → NADPH + H+ + Carboxyphosphamide  (system)
   Genes: WP_003948365.1 or WP_003951158.1 or WP_008410350.1 or WP_008409424.1 or WP_008410488.1 or WP_003951987.1
   Note: Included by getKEGGModelFromOrganism (using HMMs)

5. 2-phenyl-1,3-propanediol monocarbamate:NAD+ oxidoreductase (R08306), EC 1.1.1.1
   NAD+ + 2-Phenyl-1,3-propanediol monocarbamate → NADH + H+ + 3-Carbamoyl-2-phenylpropionaldehyde  (system)
   Genes: WP_015508323.1 or WP_003946786.1 or WP_003947267.1 or WP_015508313.1 or WP_003946788.1 or WP_008405136.1
   Note: Included by getKEGGModelFromOrganism (using HMMs)

6. 3-carbamoyl-2-phenylpropionaldehyde:NAD+ oxidoreductase (R08307), EC 1.2.1.5
   H2O + NAD+ + 3-Carbamoyl-2-phenylpropionaldehyde → NADH + H+ + 3-Carbamoyl-2-phenylpropionic acid  (system)
   Genes: WP_003948365.1 or WP_003951158.1 or WP_008410350.1 or WP_008409424.1 or WP_008410488.1 or WP_003951987.1
   Note: Included by getKEGGModelFromOrganism (using HMMs)

7. 4-hydroxy-5-phenyltetrahydro-1,3-oxazin-2-one:NAD+ oxidoreductase (R08310), EC 1.1.1.1
   NAD+ + 4-Hydroxy-5-phenyltetrahydro-1,3-oxazin-2-one → NADH + H+ + 5-Phenyl-1,3-oxazinane-2,4-dione  (system)
   Genes: WP_015508323.1 or WP_003946786.1 or WP_003947267.1 or WP_015508313.1 or WP_003946788.1 or WP_008405136.1
   Note: Included by getKEGGModelFromOrganism (using HMMs)

8. Citalopram:oxygen oxidoreductase(deaminating)(flavin-containing) (R08346), EC 1.4.3.4
   H2O + Oxygen + Citalopram → Hydrogen peroxide + Dimethylamine + Citalopram aldehyde  (system)
   Genes: WP_003946898.1
   Note: Included by getKEGGModelFromOrganism (using HMMs)

9. Demethylcitalopram:oxygen oxidoreductase(deaminating)(flavin-containing) (R08347), EC 1.4.3.4
   H2O + Oxygen + Demethylcitalopram → Hydrogen peroxide + Methylamine + Citalopram aldehyde  (system)
   Genes: WP_003946898.1
   Note: Included by getKEGGModelFromOrganism (using HMMs)

10. didemethylcitalopram:oxygen oxidoreductase(deaminating)(flavin-containing) (R08348), EC 1.4.3.4
   H2O + Oxygen + Didemethylcitalopram → Ammonia + Hydrogen peroxide + Citalopram aldehyde  (system)
   Genes: WP_003946898.1
   Note: Included by getKEGGModelFromOrganism (using HMMs)

Genes: WP_015506928.1, WP_015508323.1, WP_003946786.1, WP_003947267.1, WP_015508313.1, WP_003946788.1, WP_008405136.1, WP_003948365.1, WP_003951158.1, WP_008410350.1, WP_008409424.1, WP_008410488.1, WP_003951987.1, WP_003946898.1